One subsystem of Lyngbya_aestuarii_BL_J01_net_KBase_model (jackmeersman/ComputationalBiologyResearch), a genome-scale metabolic model of Lyngbya aestuarii: 14 reactions and 17 genes.
The model file names no subsystems; reactions are grouped by the subsystem or pathway that their identifiers have in BiGG, VMH, KEGG or MetaCyc, so a group may be only a fragment of its pathway.

1. Nicotinamide amidohydrolase, EC 3.5.1.19, 3.5.1.4
   H2O + Nicotinamide -> NH3 + Niacin  (cytosol_0)
   Genes: kb|g.210635.CDS.4805

2. Nicotinate D ribonucleotide diphosphate phosphoribosyltransferase, EC 2.4.2.11
   PPi + Nicotinate ribonucleotide <-> PRPP + Niacin  (cytosol_0)
   Genes: kb|g.210635.CDS.4284

3. Nicotinate nucleotide pyrophosphate phosphoribosyltransferase carboxylating, EC 2.4.2.19
   H+ + PRPP + Quinolinate -> CO2 + PPi + Nicotinate ribonucleotide  (cytosol_0)
   Genes: kb|g.210635.CDS.2973

4. Nicotinate D-ribonucleotide phosphohydrolase, EC 3.1.3.5
   H2O + Nicotinate ribonucleotide -> Phosphate + Nicotinate D-ribonucleoside  (cytosol_0)
   Genes: kb|g.210635.CDS.5498 or kb|g.210635.CDS.541

5. ATP:nicotinamide-nucleotide adenylyltransferase, EC 2.7.7.1, 2.7.7.18
   ATP + Nicotinate ribonucleotide <-> PPi + Deamido-NAD  (cytosol_0)
   Genes: ((kb|g.210635.CDS.130)) or ((kb|g.210635.CDS.2699 or kb|g.210635.CDS.5644)) or ((kb|g.210635.CDS.130))

6. Deamido-NAD+:L-glutamine amido-ligase (AMP-forming), EC 6.3.5.1
   H2O + ATP + L-Glutamine + Deamido-NAD -> NAD + PPi + AMP + L-Glutamate + 2 H+  (cytosol_0)
   Genes: kb|g.210635.CDS.4127

7. deamido NAD ammonia ligase AMP forming, EC 6.3.1.5, 6.3.5.1
   ATP + NH3 + Deamido-NAD -> NAD + PPi + AMP + 2 H+  (cytosol_0)
   Genes: kb|g.210635.CDS.4127

8. NADPH:NAD+ oxidoreductase (B-specific), EC 1.6.1.1, 1.6.1.2, 1.6.1.3
   NAD + NADPH <-> NADH + NADP  (cytosol_0)
   Genes: ((kb|g.210635.CDS.5788 or kb|g.210635.CDS.5928)) or ((kb|g.210635.CDS.5678))

9. ATP:NAD+ 2'-phosphotransferase, EC 2.7.1.23
   ATP + NAD <-> NADP + ADP + H+  (cytosol_0)
   Genes: kb|g.210635.CDS.4234 or kb|g.210635.CDS.2009

10. L aspartate oxygen oxidoreductase, EC 1.4.3.16
   O2 + L-Aspartate -> H2O2 + H+ + Iminoaspartate  (cytosol_0)
   Genes: kb|g.210635.CDS.2603

11. glycerone phosphate iminosuccinate alkyltransferase cyclizing, EC 2.5.1.72
   Glycerone-phosphate + Iminoaspartate -> 2 H2O + Phosphate + Quinolinate  (cytosol_0)
   Genes: kb|g.210635.CDS.3123

12. Nicotinamide ribonucleotide phosphohydrolase, EC 3.1.3.5
   H2O + Nicotinamide ribonucleotide -> Phosphate + N-Ribosylnicotinamide  (cytosol_0)
   Genes: kb|g.210635.CDS.5498 or kb|g.210635.CDS.541

13. ATP:N-ribosylnicotinamide 5'-phosphotransferase, EC 2.7.1.22
   ATP + N-Ribosylnicotinamide <-> ADP + H+ + Nicotinamide ribonucleotide  (cytosol_0)
   Genes: kb|g.210635.CDS.5189

14. ATP:nicotinamide-nucleotide adenylyltransferase, EC 2.7.7.1, 2.7.7.18
   ATP + Nicotinamide ribonucleotide <-> NAD + PPi  (cytosol_0)
   Genes: ((kb|g.210635.CDS.2699 or kb|g.210635.CDS.5644)) or ((kb|g.210635.CDS.130))

Subsystem: Nicotinate and nicotinamide metabolism